Path2Models BMID000000142830: Glutathione metabolism
Organism: Rickettsia prowazekii str. Breinl
4 reactions and 3 genes.
The model assigns no subsystems; reactions are grouped by the KEGG pathway of their KEGG reaction, so a group may be only a fragment of its pathway. Arrows are two-way because the pipeline did not curate directions.

reaction | equation | compartment | EC | gene rule | PMID
MNXR31729_i: Isocitrate:NADP+ oxidoreductase (decarboxylating) | CO(2) + 2-oxoglutarate + NADPH ⇌ NADP(+) + isocitrate(3-) | intracellular | 1.1.1.42 | H375_3510 | -
MNXR51629_i: RX:glutathione R-transferase | hexyl group + R-S-Glutathione ⇌ glutathione + RX | intracellular | 2.5.1.18 | H375_1200 | -
MNXR718_i: L-cysteinylglycine dipeptidase | H2O + L-cysteinylglycine ⇌ glycine + L-cysteine zwitterion | intracellular | 3.4.11.1, 3.4.11.2, 3.4.11.23, 3.4.13.-, 3.4.13.18, 3.4.13.3 | H375_4870 | -
MNXR15854_i: R04951 | H2O + R-S-Cysteinylglycine ⇌ S-alkyl-L-cysteine + glycine | intracellular | 3.4.11.1, 3.4.11.2, 3.4.11.23, 3.4.13.- | H375_4870 | -

Genes: H375_3510, H375_1200, H375_4870